CoA synthesis in Bifidobacterium longum longum JDM301
Subsystem of AGORA 1.03 Bifidobacterium longum longum JDM301, a genome-scale metabolic model of Bifidobacterium longum longum JDM301. It holds 8 reactions and 7 genes.

1. acyl-carrier protein synthase, EC 2.7.8.7
   apoprotein + CoA → acyl carrier protein + H+ + adenosine 3,5-bismonophosphate(4-)  (cytosol)

2. 2 dehydropantoate 2 reductase
   2-Dehydropantoate + H+ + NADPH ⇌ NADP+ + (R)-Pantoate  (cytosol)
   Genes: 759350.9.peg.107 or 759350.9.peg.126 or 759350.9.peg.109

3. Pantothenate Kinase, EC 2.7.1.33
   ATP + (R)-Pantothenate → D-4-Phosphopantothenate + ADP + H+  (cytosol)
   Genes: 759350.9.peg.548

4. Phosphopantothenate-Cysteine Ligase, EC 6.3.2, 6.3.2.5
   D-4-Phosphopantothenate + ATP + L-cysteine → N-((R)-4-Phosphopantothenoyl)-L-cysteine + AMP + H+ + Diphosphate  (cytosol)
   Genes: 759350.9.peg.549

5. Phosphopantothenoylcysteine Decarboxylase, EC 4.1.1.36
   N-((R)-4-Phosphopantothenoyl)-L-cysteine + H+ → CO2 + Pantetheine 4-phosphate  (cytosol)
   Genes: 759350.9.peg.549 and 759350.9.peg.549

6. Phosphopantetheine Adenylyltransferase (Ec 2.7.7.3)
   ATP + H+ + Pantetheine 4-phosphate → Dephospho-CoA + Diphosphate  (cytosol)
   Genes: 759350.9.peg.393

7. Dephospho Coenzyme A Kinase, EC 2.7.1.24
   ATP + Dephospho-CoA → ADP + CoA + H+  (cytosol)
   Genes: 759350.9.peg.742

8. (R)-4-Phosphopantothenate:L-Cysteine Ligase Ec:6.3.2.5
   D-4-Phosphopantothenate + CTP + L-cysteine → N-((R)-4-Phosphopantothenoyl)-L-cysteine + CMP + H+ + Diphosphate  (cytosol)
   Genes: 759350.9.peg.549